A KEGG organism pathway
Organism: Gordonia sp. 135 (Prokaryotes > Bacteria > Actinomycetota > Gordonia)
Genes are placed on KEGG's reference pathway by orthology. The organism may not use every step.
Only part of this genome's gene assignments is listed here.

## Reaction sequence 1
Step 1: alpha-D-Glucose => alpha-D-Glucose 6-phosphate. ATP + alpha-D-Glucose <=> ADP + alpha-D-Glucose 6-phosphate (R01786, EC 2.7.1.2). Catalysed by glucokinase: GKZ92_14600. Alternatively: Polyphosphate + alpha-D-Glucose <=> Polyphosphate + alpha-D-Glucose 6-phosphate (R02189, EC 2.7.1.63). Catalysed by polyphosphate glucokinase: GKZ92_12980.
Step 2: alpha-D-Glucose 6-phosphate <=> D-Fructose 6-phosphate (R13199, EC 5.3.1.9). Catalysed by glucose-6-phosphate isomerase: GKZ92_06455.
Step 3: D-Fructose 6-phosphate => D-Fructose 1,6-bisphosphate. ATP + D-Fructose 6-phosphate <=> ADP + D-Fructose 1,6-bisphosphate (R00756, EC 2.7.1.11). Catalysed by ATP-dependent phosphofructokinase / diphosphate-dependent phosphofructokinase: GKZ92_15790.
Step 4: D-Fructose 1,6-bisphosphate <=> Glycerone phosphate + D-Glyceraldehyde 3-phosphate (R01068, EC 4.1.2.13). Catalysed by fructose-bisphosphate aldolase, class II: fbaA (GKZ92_19285).
Step 5: Glycerone phosphate <=> D-Glyceraldehyde 3-phosphate. D-Glyceraldehyde 3-phosphate <=> Glycerone phosphate (R01015, EC 5.3.1.1). Catalysed by triosephosphate isomerase (TIM): GKZ92_12235.
Step 6: D-Glyceraldehyde 3-phosphate <=> 3-Phospho-D-glyceroyl phosphate. D-Glyceraldehyde 3-phosphate + Orthophosphate + NAD+ <=> 3-Phospho-D-glyceroyl phosphate + NADH + H+ (R01061, EC 1.2.1.12). Catalysed by glyceraldehyde 3-phosphate dehydrogenase (phosphorylating): gap (GKZ92_12245).
Step 7: 3-Phospho-D-glyceroyl phosphate <=> 3-Phospho-D-glycerate. ATP + 3-Phospho-D-glycerate <=> ADP + 3-Phospho-D-glyceroyl phosphate (R01512, EC 2.7.2.3). Catalysed by phosphoglycerate kinase: pgk (GKZ92_12240).
Step 8: 3-Phospho-D-glycerate <=> 2-Phospho-D-glycerate. 2-Phospho-D-glycerate <=> 3-Phospho-D-glycerate (R01518, EC 5.4.2.11). Catalysed by 2,3-bisphosphoglycerate-dependent phosphoglycerate mutase: GKZ92_04345.
Step 9: 2-Phospho-D-glycerate <=> Phosphoenolpyruvate. 2-Phospho-D-glycerate <=> Phosphoenolpyruvate + H2O (R00658, EC 4.2.1.11). Catalysed by enolase 1/2/3: GKZ92_07395.
Step 10: Phosphoenolpyruvate => Pyruvate. ATP + Pyruvate <=> ADP + Phosphoenolpyruvate (R00200, EC 2.7.1.40). Catalysed by pyruvate kinase: pyk (GKZ92_09455).

## Reaction sequence 2
Step 1: Oxaloacetate => Phosphoenolpyruvate. GTP + Oxaloacetate <=> GDP + Phosphoenolpyruvate + CO2 (R00431, EC 4.1.1.32). Catalysed by phosphoenolpyruvate carboxykinase (GTP): GKZ92_21115. Alternatively: ITP + Oxaloacetate <=> IDP + Phosphoenolpyruvate + CO2 (R00726, EC 4.1.1.32). Catalysed by phosphoenolpyruvate carboxykinase (GTP): GKZ92_21115.
Step 2: Phosphoenolpyruvate <=> 2-Phospho-D-glycerate. Reaction R00658 (GKZ92_07395), as in step 9 of reaction sequence 1.
Step 3: 2-Phospho-D-glycerate <=> 3-Phospho-D-glycerate. Reaction R01518 (GKZ92_04345), as in step 8 of reaction sequence 1.
Step 4: 3-Phospho-D-glycerate <=> 3-Phospho-D-glyceroyl phosphate. Reaction R01512 (pgk), as in step 7 of reaction sequence 1.
Step 5: 3-Phospho-D-glyceroyl phosphate <=> D-Glyceraldehyde 3-phosphate. Reaction R01061 (gap), as in step 6 of reaction sequence 1.
Step 6: D-Glyceraldehyde 3-phosphate <=> Glycerone phosphate. Reaction R01015 (GKZ92_12235), as in step 5 of reaction sequence 1.
Step 7: Glycerone phosphate + D-Glyceraldehyde 3-phosphate <=> D-Fructose 1,6-bisphosphate. Reaction R01068 (fbaA), as in step 4 of reaction sequence 1.
Step 8: D-Fructose 1,6-bisphosphate => D-Fructose 6-phosphate. D-Fructose 1,6-bisphosphate + H2O <=> D-Fructose 6-phosphate + Orthophosphate (R00762, EC 3.1.3.11). Catalysed by fructose-1,6-bisphosphatase II: glpX (GKZ92_07825).

## Reaction sequence 3
Step 1: Pyruvate + Thiamin diphosphate => 2-(alpha-Hydroxyethyl)thiamine diphosphate. Pyruvate + Thiamin diphosphate <=> 2-(alpha-Hydroxyethyl)thiamine diphosphate + CO2 (R00014, EC 1.2.4.1). Catalysed by pyruvate dehydrogenase E1 component: GKZ92_04420, aceE (GKZ92_14955).
Step 2: 2-(alpha-Hydroxyethyl)thiamine diphosphate + Enzyme N6-(lipoyl)lysine <=> [Dihydrolipoyllysine-residue acetyltransferase] S-acetyldihydrolipoyllysine + Thiamin diphosphate (R03270, EC 1.2.4.1). Catalysed by pyruvate dehydrogenase E1 component: GKZ92_04420, aceE.
Step 3: [Dihydrolipoyllysine-residue acetyltransferase] S-acetyldihydrolipoyllysine <=> Acetyl-CoA + Enzyme N6-(dihydrolipoyl)lysine. Acetyl-CoA + Enzyme N6-(dihydrolipoyl)lysine <=> CoA + [Dihydrolipoyllysine-residue acetyltransferase] S-acetyldihydrolipoyllysine (R02569, EC 2.3.1.12). Catalysed by pyruvate dehydrogenase E2 component (dihydrolipoyllysine-residue acetyltransferase): sucB (GKZ92_14770).
  Alternative to steps 1-3: Pyruvate => Acetyl-CoA. Pyruvate + CoA + NAD+ <=> Acetyl-CoA + CO2 + NADH + H+ (R00209, EC 1.2.1.104). Catalysed by pyruvate dehydrogenase E1 component: GKZ92_04420, aceE; dihydrolipoyl dehydrogenase: lpdA (GKZ92_03230); pyruvate dehydrogenase E2 component (dihydrolipoyllysine-residue acetyltransferase): sucB.
Step 4: Enzyme N6-(dihydrolipoyl)lysine <=> Enzyme N6-(lipoyl)lysine. Enzyme N6-(dihydrolipoyl)lysine + NAD+ <=> Enzyme N6-(lipoyl)lysine + NADH + H+ (R07618, EC 1.8.1.4). Catalysed by dihydrolipoyl dehydrogenase: lpdA.

## Further reactions
  beta-D-Glucose => beta-D-Glucose 6-phosphate. ATP + beta-D-Glucose <=> ADP + beta-D-Glucose 6-phosphate (R01600, EC 2.7.1.2). Catalysed by glucokinase: GKZ92_14600.
  beta-D-Glucose => beta-D-Glucose 6-phosphate. Polyphosphate + beta-D-Glucose <=> Polyphosphate + beta-D-Glucose 6-phosphate (R02187, EC 2.7.1.63). Catalysed by polyphosphate glucokinase: GKZ92_12980.
  alpha-D-Glucose 6-phosphate <=> beta-D-Glucose 6-phosphate (R02739, EC 5.3.1.9). Catalysed by glucose-6-phosphate isomerase: GKZ92_06455.
  alpha-D-Glucose 6-phosphate <=> beta-D-Fructose 6-phosphate (R02740, EC 5.3.1.9). Catalysed by glucose-6-phosphate isomerase: GKZ92_06455.
  D-Fructose 6-phosphate <=> D-Fructose 1,6-bisphosphate. Diphosphate + D-Fructose 6-phosphate <=> Orthophosphate + D-Fructose 1,6-bisphosphate (R00764, EC 2.7.1.90). Catalysed by ATP-dependent phosphofructokinase / diphosphate-dependent phosphofructokinase: GKZ92_15790.
  Pyruvate <=> Phosphoenolpyruvate. ATP + Pyruvate + H2O <=> AMP + Phosphoenolpyruvate + Orthophosphate (R00199, EC 2.7.9.2). Catalysed by pyruvate, water dikinase: ppsA (GKZ92_05220).
  Acetate => Acetyl-CoA. ATP + Acetate + CoA <=> AMP + Diphosphate + Acetyl-CoA (R00235, EC 6.2.1.1). Catalysed by acetyl-CoA synthetase: GKZ92_00700, acs (GKZ92_02355).
  Acetaldehyde <=> Acetate. Acetaldehyde + NAD+ + H2O <=> Acetate + NADH + H+ (R00710, EC 1.2.1.3). Catalysed by aldehyde dehydrogenase (NAD+): GKZ92_04155, GKZ92_05815, GKZ92_05870, GKZ92_07550, GKZ92_18360.
  Acetaldehyde <=> Acetate. Acetaldehyde + NADP+ + H2O <=> Acetate + NADPH + H+ (R00711, EC 1.2.1.-). Catalysed by aldehyde dehydrogenase: GKZ92_00770.
  (S)-Lactate <=> Pyruvate. (S)-Lactate + NAD+ <=> Pyruvate + NADH + H+ (R00703, EC 1.1.1.27). Catalysed by L-lactate dehydrogenase: GKZ92_05025.
  Ethanol <=> Acetaldehyde. Ethanol + NADP+ <=> Acetaldehyde + NADPH + H+ (R00746, EC 1.1.1.2). Catalysed by alcohol dehydrogenase (NADP+): GKZ92_21675.
  Ethanol <=> Acetaldehyde. Ethanol + NAD+ <=> Acetaldehyde + NADH + H+ (R00754, EC 1.1.1.1). Catalysed by S-(hydroxymethyl)glutathione dehydrogenase / alcohol dehydrogenase: GKZ92_14995; acetaldehyde dehydrogenase / alcohol dehydrogenase: adhE (GKZ92_12655); alcohol dehydrogenase, propanol-preferring: GKZ92_11050, GKZ92_17265, GKZ92_20405.
  D-Glucose 1-phosphate <=> alpha-D-Glucose 6-phosphate (R00959, EC 5.4.2.2). Catalysed by phosphoglucomutase: GKZ92_16850.

This pathway is Glycolysis / Gluconeogenesis - Gordonia sp. 135.
KEGG pathway god00010
Class: Metabolism > Carbohydrate metabolism

Glycolysis is the process of converting glucose into pyruvate and generating small amounts of ATP (energy) and NADH (reducing power). It is a central pathway that produces important precursor metabolites: six-carbon compounds of glucose-6P and fructose-6P and three-carbon compounds of glycerone-P, glyceraldehyde-3P, glycerate-3P, phosphoenolpyruvate, and pyruvate. Acetyl-CoA, another important precursor metabolite, is produced by oxidative decarboxylation of pyruvate. When the enzyme genes of this pathway are examined in completely sequenced genomes, the reaction steps of three-carbon compounds from glycerone-P to pyruvate form a conserved core module, which is found in almost all organisms and which sometimes contains operon structures in bacterial genomes. Gluconeogenesis is a synthesis pathway of glucose from noncarbohydrate precursors. It is essentially a reversal of glycolysis with minor variations of alternative paths.

## Modules complete in this genome
  Glycolysis, core module involving three-carbon compounds (M00002)
  Gluconeogenesis, oxaloacetate => fructose-6P (M00003)
  Glycolysis (Embden-Meyerhof pathway), glucose => pyruvate (M00001)
  Pyruvate oxidation, pyruvate => acetyl-CoA (M00307)
